One subsystem of iCN718 strain model 470.1765, a genome-scale metabolic model of Acinetobacter baumannii strain 470.1765: 14 reactions and 28 genes.

1. Branched-chain-amino-acid transaminase
   (S)-3-Methyl-2-oxopentanoate + L-Glutamate <=> 2-Oxoglutarate + L-Isoleucine  (cytosol)
   Genes: ABAYE0577

2. ACCDH
   Butanoyl-CoA + Flavin adenine dinucleotide oxidized <=> 3-Methylbut-2-enoyl-CoA + Flavin adenine dinucleotide reduced  (cytosol)
   Genes: (ABAYE0476 or ABAYE2013) or ABAYE2288

3. HVE
   3-Hydroxyisovaleryl-CoA <=> 3-Methylbut-2-enoyl-CoA + H2O  (cytosol)

4. MCTC_1
   3-Methylbut-2-enoyl-CoA + ATP C10H12N5O13P3 + Bicarbonate => 3-Methylglutaconyl-CoA + ADP C10H12N5O10P2 + Phosphate  (cytosol)
   Genes: ABAYE3079

5. HACDH
   H+ + (S)-Methylmalonate semialdehyde + Nicotinamide adenine dinucleotide - reduced <=> S-3-hydroxyisobutyrate + Nicotinamide adenine dinucleotide  (cytosol)
   Genes: ABAYE1411 or ABAYE2460 or ABAYE3470

6. HIBUTD
   S-3-hydroxyisobutyrate + Nicotinamide adenine dinucleotide => H+ + Malonate semialdehyde + Nicotinamide adenine dinucleotide - reduced  (cytosol)
   Genes: ABAYE3767

7. MADH
   (S)-Methylmalonate semialdehyde + Nicotinamide adenine dinucleotide => CO2 + Methylmalonate + Nicotinamide adenine dinucleotide - reduced  (cytosol)
   Genes: ABAYE1028 or ABAYE1460 or ABAYE2333 or ABAYE2837

8. R02661
   Flavin adenine dinucleotide oxidized + Isobutyryl-CoA <=> 2-Methylprop-2-enoyl-CoA + Flavin adenine dinucleotide reduced  (cytosol)
   Genes: ABAYE0476 or ABAYE2013

9. 3-hydroxyacyl-CoA dehydratase (3-hydroxyisobutyryl-CoA) (mitochondria), EC 4.2.1.17
   2-Methylprop-2-enoyl-CoA + H2O => (S)-3-Hydroxyisobutyryl-CoA  (cytosol)
   Genes: ABAYE0482 or ABAYE0915 or ABAYE2065 or ABAYE2290 or ABAYE2304 or ABAYE2311 or ABAYE2369 or ABAYE2370 or ABAYE2628 or ABAYE2852 or ABAYE3186 or ABAYE3763 or ABAYE3764

10. 2-oxoisovalerate dehydrogenase (acylating; 3-methyl-2-oxopentanoate), EC 1.3.99.3
   2-Methylbutanoyl-CoA + Flavin adenine dinucleotide oxidized <=> Trans-2-Methylbut-2-enoyl-CoA + Flavin adenine dinucleotide reduced  (cytosol)
   Genes: ABAYE0476 or ABAYE2013

11. 2 Methylprop 2 enoyl CoA  2 Methylbut 2 enoyl CoA, EC 4.2.1.17
   Trans-2-Methylbut-2-enoyl-CoA + H2O => (S)-3-Hydroxy-2-methylbutyryl-CoA  (cytosol)
   Genes: ABAYE0482 or ABAYE0915 or ABAYE2065 or ABAYE2290 or ABAYE2304 or ABAYE2311 or ABAYE2369 or ABAYE2370 or ABAYE2628 or ABAYE2852 or ABAYE3186 or ABAYE3763 or ABAYE3764

12. 3 hydroxyacyl CoA dehydrogenase  2 Methylacetoacetyl CoA, EC 1.1.1.178, 1.1.1.35
   (S)-3-Hydroxy-2-methylbutyryl-CoA + Nicotinamide adenine dinucleotide <=> 2-Methyl-3-acetoacetyl-CoA + H+ + Nicotinamide adenine dinucleotide - reduced  (cytosol)
   Genes: ABAYE1411 or ABAYE2460 or ABAYE3470

13. 2-Methylacetyl-CoA thiolase, EC 2.3.1.16, 2.3.1.9
   2-Methyl-3-acetoacetyl-CoA + Coenzyme A => Acetyl-CoA + Propanoyl-CoA  (cytosol)
   Genes: ABAYE3471

14. OOAP
   L-Alanine + (S)-Methylmalonate semialdehyde <=> L-3-Aminoisobutanoate + Pyruvate  (cytosol)
   Genes: ABAYE1295

Genes: ABAYE0482, ABAYE0915, ABAYE2065, ABAYE2290, ABAYE2304, ABAYE2311, ABAYE2369, ABAYE2370, ABAYE2628, ABAYE2852, ABAYE3186, ABAYE3763, ABAYE3764, ABAYE1411, ABAYE2460, ABAYE3470, ABAYE0577, ABAYE3767, ABAYE0476, ABAYE2013, ABAYE2288, ABAYE1028, ABAYE1460, ABAYE2333, ABAYE2837, ABAYE3471, ABAYE1295, ABAYE3079

Subsystem: Valine, leucine and isoleucine degradation